Pathway: Glycerolipid metabolism - Acidovorax carolinensis P4
KEGG pathway acip00561
Organism: Acidovorax carolinensis P4 (Prokaryotes > Bacteria > Betaproteobacteria > Acidovorax)
Genes are placed on KEGG's reference pathway by orthology. The organism may not use every step.
Only part of this genome's gene assignments is listed here.
Class: Metabolism > Lipid metabolism

[Reactions]
1,2-Diacyl-sn-glycerol => Phosphatidate. ATP + 1,2-Diacyl-sn-glycerol <=> ADP + Phosphatidate (R02240, EC 2.7.1.107). Catalysed by diacylglycerol kinase (ATP): CBP36_12585.
D-Glyceraldehyde <=> D-Glycerate. D-Glyceraldehyde + NAD+ + H2O <=> D-Glycerate + NADH + H+ (R01752, EC 1.2.1.3). Catalysed by aldehyde dehydrogenase (NAD+): CBP36_12630.
D-Glycerate => 2-Phospho-D-glycerate. D-Glycerate + ATP <=> 2-Phospho-D-glycerate + ADP (R08572, EC 2.7.1.165). Catalysed by glycerate 2-kinase: CBP36_04995, CBP36_10845.
